# Cardiolipin Biosynthesis CL(i-12:0/a-17:0/i-12:0/i-18:0)[rac] (SMP0595887)

Organism: Rattus norvegicus
Category: Metabolite Pathway / Metabolic
Propagated by homology from SMP0367237

## Summary
Cardiolipin (CL) is an important component of the inner mitochondrial membrane where it constitutes about 20% of the total lipid composition. It is essential for the optimal function of numerous enzymes that are involved in mitochondrial energy metabolism (Wikipedia). Cardiolipin biosynthesis occurs mainly in the mitochondria, but there also exists an alternative synthesis route for CDP-diacylglycerol that takes place in the endoplasmic reticulum. This second route may supplement this pathway. All membrane-localized enzymes are coloured dark green in the image. First, dihydroxyacetone phosphate (or glycerone phosphate) from glycolysis is used by the cytosolic enzyme glycerol-3-phosphate dehydrogenase [NAD(+)] to synthesize sn-glycerol 3-phosphate. Second, the mitochondrial outer membrane enzyme glycerol-3-phosphate acyltransferase esterifies an acyl-group to the sn-1 position of sn-glycerol 3-phosphate to form 1-acyl-sn-glycerol 3-phosphate (lysophosphatidic acid or LPA). Third, the enzyme 1-acyl-sn-glycerol-3-phosphate acyltransferase converts LPA into phosphatidic acid (PA or 1,2-diacyl-sn-glycerol 3-phosphate) by esterifying an acyl-group to the sn-2 position of the glycerol backbone. PA is then transferred to the inner mitochondrial membrane to continue cardiolipin synthesis. Fourth, magnesium-dependent phosphatidate cytidylyltransferase catalyzes the conversion of PA into CDP-diacylglycerol. Fifth, CDP-diacylglycerol--glycerol-3-phosphate 3-phosphatidyltransferase synthesizes phosphatidylglycerophosphate (PGP). Sixth, phosphatidylglycerophosphatase and protein-tyrosine phosphatase dephosphorylates PGP to form phosphatidylglycerol (PG). Last, cardiolipin synthase catalyzes the synthesis of cardiolipin by transferring a phosphatidyl group from a second CDP-diacylglycerol to PG. It requires a divalent metal cation cofactor.

## References
PMID 15057822, PMID 22673903, PMID 15489334, PMID 15632090